One subsystem of Lactobacillus plantarum strain FlyG10.1.5 (Tjmoutinho/Lactobacillus), a genome-scale metabolic model of Lactiplantibacillus plantarum: 4 reactions and 4 genes.
The model file names no subsystems; reactions are grouped by the subsystem or pathway that their identifiers have in BiGG, VMH, KEGG or MetaCyc, so a group may be only a fragment of its pathway.

reaction | equation | compartment | EC | gene rule | PMID
N-Acetyl-beta-alanine amidohydrolase | H2O + N-Acetyl-beta-alanine ⇌ Acetate + beta-Alanine | cytosol | 3.5.1.21 | 1590_._607_._peg_._1048 | -
3-aminopropanal:NAD+ oxidoreductase | NADH + 2 H+ + beta-Alanine ⇌ H2O + NAD + 3-Aminopropanal | cytosol | 1.2.1.-, 1.2.1.19, 1.2.1.3 | 1590_._607_._peg_._297 | -
beta-alanyl-CoA ammonia-lyase (acryloyl-CoA-forming) | beta-Alanyl-CoA ⇌ NH3 + Acrylyl-CoA | cytosol | 4.3.1.6 | 1590_._607_._peg_._574 | -
L-aspartate 1-carboxy-lyase (beta-alanine-forming) | L-Aspartate + H+ → CO2 + beta-Alanine | cytosol | 4.1.1.11, 4.1.1.15 | 1590_._607_._peg_._2100 | -

Genes: 1590_._607_._peg_._1048, 1590_._607_._peg_._574, 1590_._607_._peg_._2100, 1590_._607_._peg_._297

Subsystem: beta-Alanine metabolism